Odoribacter_splanchnicus_1651_6_DSM_20712 (opencobra/cobratoolbox): Biotin metabolism
Organism: Odoribacter splanchnicus
6 reactions and 6 genes.

reaction | equation | compartment | EC | gene rule | PMID
8-amino-7-oxononanoate synthase | H+ + L-alanine + Pimeloyl-CoA <=> CoA + CO2 + 8-Amino-7-oxononanoate | cytosol | 2.3.1.47 | 709991.5.peg.762 | -
adenosylmethionine-8-amino-7-oxononanoate transaminase | 8-Amino-7-oxononanoate + S-Adenosyl-L-methionine <=> S-Adenosyl-4-methylthio-2-oxobutanoate + 7,8-Diaminononanoate | cytosol | 2.6.1.62 | 709991.5.peg.763 | -
dethiobiotin synthase | CO2 + ATP + 7,8-Diaminononanoate => 3 H+ + phosphate + ADP + Dethiobiotin | cytosol | 6.3.3.3 | 709991.5.peg.654 | -
Biotin synthase | S-Adenosyl-L-methionine + Dethiobiotin + Sulfur => H+ + Biotin + 5-Deoxyadenosine + L-methionine | cytosol | 2.8.1.6 | 709991.5.peg.764 | -
biotin-[acetyl-CoA-carboxylase] ligase, irreversible | Diphosphate + Biotinyl-5'-AMP => H+ + ATP + Biotin | cytosol | - | 709991.5.peg.1113 | -
biotin-carboxyl-carrier-protein:carbon-dioxide ligase (ADP-forming) | ATP + Holocarboxylase (biotin covalent bound to Lys residue of apoC) + Bicarbonate => H+ + phosphate + Carboxybiotin-carboxyl-carrier protein + ADP | cytosol | - | 709991.5.peg.2199 and 709991.5.peg.1113 | -

Genes: 709991.5.peg.763, 709991.5.peg.762, 709991.5.peg.1113, 709991.5.peg.2199, 709991.5.peg.764, 709991.5.peg.654